Glycolysis / Gluconeogenesis in Faecalibacterium taiwanense
Subsystem of faecalibacterium_taiwanense (brovolia/bacmodel), a genome-scale metabolic model of Faecalibacterium taiwanense. It holds 25 reactions and 31 genes.
The model file names no subsystems; reactions are grouped by the subsystem or pathway that their identifiers have in BiGG, VMH, KEGG or MetaCyc, so a group may be only a fragment of its pathway.

1. 6-phospho-beta-glucosidase, EC 3.2.1.86
   H2O + Salicin 6-phosphate <=> 2-(Hydroxymethyl)phenol + D-Glucose 6-phosphate  (cytosol)
   Genes: DHCEFBOC_01335

2. Glucose-6-phosphate phosphatase, EC 3.1.3.58, 3.1.3.9
   D-Glucose 6-phosphate + H2O => D-Glucose + Phosphate  (cytosol)
   Genes: DHCEFBOC_01200 or DHCEFBOC_01359

3. Aldose 1-epimerase (glucose)
   D-Glucose (glc__bD_c) <=> D-Glucose (glc__D_c)  (cytosol)
   Genes: DHCEFBOC_02318

4. GalMr_2
   Alpha D-glucose <=> D-Glucose  (cytosol)
   Genes: DHCEFBOC_00627

5. Hexokinase (D-glucose:ATP), EC 2.7.1.1, 2.7.1.2
   ATP + D-Glucose => ADP + D-Glucose 6-phosphate + H+  (cytosol)
   Genes: DHCEFBOC_00096 or DHCEFBOC_01210

6. Glucose-6-phosphate isomerase, EC 5.3.1.9
   D-Glucose 6-phosphate <=> D-Fructose 6-phosphate  (cytosol)
   Genes: DHCEFBOC_00274

7. Glucose 6 phosphate isomerase, EC 5.3.1.9
   Beta D glucose 6 phosphate <=> D-Fructose 6-phosphate  (cytosol)
   Genes: DHCEFBOC_00274

8. Phosphofructokinase, EC 2.7.1.11
   ATP + D-Fructose 6-phosphate => ADP + D-Fructose 1,6-bisphosphate + H+  (cytosol)
   Genes: DHCEFBOC_00617 or DHCEFBOC_00995 or DHCEFBOC_01960

9. Fructose-bisphosphate aldolase, EC 4.1.2.13
   D-Fructose 1,6-bisphosphate <=> Dihydroxyacetone phosphate + Glyceraldehyde 3-phosphate  (cytosol)
   Genes: DHCEFBOC_01818

10. Triose-phosphate isomerase, EC 5.3.1.1
   Dihydroxyacetone phosphate <=> Glyceraldehyde 3-phosphate  (cytosol)
   Genes: DHCEFBOC_00366

11. Glyceraldehyde-3-phosphate dehydrogenase, EC 1.2.1.12, 1.2.1.59
   Glyceraldehyde 3-phosphate + NAD+ + Phosphate <=> 3-Phospho-D-glyceroyl phosphate + H+ + NADH  (cytosol)
   Genes: DHCEFBOC_00294

12. Glyceraldehyde-3-phosphate dehydrogenase (NAD(P)+) (phosphorylating), EC 1.2.1.13, 1.2.1.59
   3-Phospho-D-glyceroyl phosphate + H+ + NADPH => Glyceraldehyde 3-phosphate + NADP+ + Phosphate  (cytosol)
   Genes: DHCEFBOC_00294

13. Phosphoglycerate kinase, EC 2.7.2.3
   3-Phospho-D-glycerate + ATP <=> 3-Phospho-D-glyceroyl phosphate + ADP  (cytosol)
   Genes: DHCEFBOC_00365

14. Fructose-bisphosphatase, EC 3.1.3.11
   D-Fructose 1,6-bisphosphate + H2O => D-Fructose 6-phosphate + Phosphate  (cytosol)
   Genes: DHCEFBOC_02091 or DHCEFBOC_02241

15. Glucose-6-phosphateisomerase,glycosome
   Alpha-D-glucose 6 phosphate <=> D-Fructose 6-phosphate  (cytosol)
   Genes: DHCEFBOC_00274

16. Alcohol dehydrogenase (ethanol, NADP), EC 1.1.1.1, 1.1.1.184, 1.1.1.2, 1.1.1.21, 1.1.1.71
   Ethanol + NADP+ <=> Acetaldehyde + H+ + NADPH  (cytosol)
   Genes: DHCEFBOC_00521

17. Enolase, EC 4.2.1.11
   D-Glycerate 2-phosphate <=> H2O + Phosphoenolpyruvate  (cytosol)
   Genes: DHCEFBOC_01679

18. Pyruvate kinase, EC 2.7.1.40
   ADP + H+ + Phosphoenolpyruvate => ATP + Pyruvate  (cytosol)
   Genes: DHCEFBOC_00382 or DHCEFBOC_00667

19. Pyruvate-ferredoxin oxidoreductase, EC 1.2.7.1, 1.2.7.11
   CoA + 2 Oxidized ferredoxin + Pyruvate => Acetyl-CoA + CO2 + 2 Reduced ferredoxin + H+  (cytosol)
   Genes: DHCEFBOC_02337

20. Glucose-1-phosphatase, EC 3.1.3.10
   D-Glucose 1-phosphate + H2O => D-Glucose + Phosphate  (cytosol)
   Genes: DHCEFBOC_00774 or DHCEFBOC_01359 or DHCEFBOC_02241

21. Glucose-1-phosphate adenylyltransferase, EC 2.7.7.27
   ATP + D-Glucose 1-phosphate + H+ => ADPglucose + Diphosphate  (cytosol)
   Genes: DHCEFBOC_00901 or DHCEFBOC_01517 or DHCEFBOC_01518

22. Phosphoglucomutase, EC 5.4.2.2, 5.4.2.5
   D-Glucose 1-phosphate <=> Alpha-D-glucose 6 phosphate  (cytosol)
   Genes: DHCEFBOC_00685

23. Phosphoglycerate mutase, EC 5.4.2.1, 5.4.2.11, 5.4.2.12
   D-Glycerate 2-phosphate <=> 3-Phospho-D-glycerate  (cytosol)
   Genes: DHCEFBOC_00367 or DHCEFBOC_01320 or DHCEFBOC_02399

24. 1,4-alpha-glucan branching enzyme (glycogen -> bglycogen), EC 2.4.1.18
   Glycogen C6H10O5 => Branching glycogen  (cytosol)
   Genes: DHCEFBOC_01516

25. Glycogen debranching enzyme (bglycogen -> glycogen), EC 2.4.1.18
   Branching glycogen => Glycogen C6H10O5  (cytosol)